One subsystem of model_modified (SysBioChalmers/EnzymeConstrained_humanModels), a genome-scale metabolic model of Homo sapiens: 9 reactions and 8 genes.

- LacCer pool + UDP-N-acetylglucosamine → H+ + lc3Cer + UDP in the Golgi apparatus. HMR_8275 (EC 2.4.1.206), encoded by B3GNT5.
- lc3Cer + UDP-galactose → H+ + lc4Cer + UDP in the Golgi apparatus. HMR_8276 (EC 2.4.1.-), encoded by B3GALT5.
- GDP-L-fucose + lc4Cer → GDP + glycolipid + H+ in the Golgi apparatus. HMR_8274 (EC 2.4.1.65), encoded by FUT5.
- CMP-N-acetylneuraminate + lc4Cer → acngalacglcgalgluside heparan sulfate + CMP in the Golgi apparatus. HMR_8318 (EC 2.4.99.6), encoded by ST3GAL4 or ST3GAL3.
- lc3Cer + UDP-galactose → H+ + lactoneotetraosylceramide + UDP in the Golgi apparatus. HMR_8277 (EC 2.4.1.-), encoded by B3GNT3.
- lactoneotetraosylceramide + UDP-N-acetylglucosamine → H+ + nLc5Cer + UDP in the Golgi apparatus. HMR_8278 (EC 2.4.1.-), encoded by B3GNT2.
- nLc5Cer + UDP-galactose → H+ + nLc6Cer + UDP in the Golgi apparatus. UDP-GlcNac:Betagal Beta-1, 3-N-Acetylglucosaminyltransferase 3, Golgi Apparatus, encoded by B3GNT3. PMID 10072769.
- nLc6Cer + UDP-N-acetylglucosamine → H+ + nLc7Cer + UDP in the Golgi apparatus. HMR_8305, encoded by B3GNT2.
- nLc6Cer + UDP-N-acetylglucosamine → G00077 + H+ + UDP in the Golgi apparatus. HMR_8316 (EC 2.4.1.150), encoded by GCNT2.

Genes: FUT5, B3GNT5, B3GALT5, B3GNT3, B3GNT2, GCNT2, ST3GAL4, ST3GAL3

Subsystem: Blood group biosynthesis